One subsystem of Lactobacillus backii strain TMW 1.2002 (Tjmoutinho/Lactobacillus), a genome-scale metabolic model of Loigolactobacillus backii: 13 reactions and 16 genes.
The model file names no subsystems; reactions are grouped by the subsystem or pathway that their identifiers have in BiGG, VMH, KEGG or MetaCyc, so a group may be only a fragment of its pathway.

reaction | equation | compartment | EC | gene rule | PMID
ATP:D-ribose 5-phosphotransferase | ATP + D-Ribose <-> ADP + H+ + ribose-5-phosphate | cytosol | 2.7.1.15 | 375175_._23_._peg_._304 | -
ATP:D-ribose-5-phosphate diphosphotransferase | ATP + ribose-5-phosphate <-> AMP + H+ + PRPP | cytosol | 2.7.6.1 | 375175_._23_._peg_._2328 or 375175_._23_._peg_._394 | -
Sedoheptulose-7-phosphate:D-glyceraldehyde-3-phosphate glycolaldehyde transferase | Glyceraldehyde3-phosphate + Sedoheptulose7-phosphate <-> ribose-5-phosphate + D-Xylulose5-phosphate | cytosol | 2.2.1.1 | 375175_._23_._peg_._1318 | -
D-Ribose 1,5-phosphomutase | Ribose 1-phosphate <-> ribose-5-phosphate | cytosol | 5.4.2.2, 5.4.2.7 | 375175_._23_._peg_._416 | -
D-Ribulose-5-phosphate 3-epimerase | D-Ribulose5-phosphate <-> D-Xylulose5-phosphate | cytosol | 5.1.3.1 | (375175_._23_._peg_._14 or 375175_._23_._peg_._1482) or 375175_._23_._peg_._956 | -
D-Xylulose 5-phosphate D-glyceraldehyde-3-phosphate-lyase (adding phosphate; acetyl-phosphate-forming) | Phosphate + D-Xylulose5-phosphate -> H2O + Glyceraldehyde3-phosphate + Acetylphosphate | cytosol | 4.1.2.22, 4.1.2.9 | 375175_._23_._peg_._2374 or 375175_._23_._peg_._30 | -
2-deoxy-D-ribose-5-phosphate acetaldehyde-lyase (D-glyceraldehyde-3-phosphate-forming) | deoxyribose-5-phosphate <-> Acetaldehyde + Glyceraldehyde3-phosphate | cytosol | 4.1.2.4 | 375175_._23_._peg_._97 | -
ATP:2-dehydro-3-deoxy-D-gluconate 6-phosphotransferase | ATP + 2-keto-3-deoxygluconate <-> ADP + H+ + 2-Keto-3-deoxy-6-phosphogluconate | cytosol | 2.7.1.178, 2.7.1.45 | 375175_._23_._peg_._346 | -
ATP:(R)-glycerate 2-phosphotransferase | ATP + Glycerate <-> ADP + H+ + 2-Phospho-D-glycerate | cytosol | 2.7.1.-, 2.7.1.165, 2.7.1.31 | 375175_._23_._peg_._913 | -
Deoxyribokinase | ADP + H+ + deoxyribose-5-phosphate <-> ATP + Thyminose | cytosol | 2.7.1.15 | 375175_._23_._peg_._304 | -
beta-D-Glucose-6-phosphate:NADP+ 1-oxoreductase | NADP + beta-D-Glucose 6-phosphate <-> NADPH + H+ + 6-phospho-D-glucono-1-5-lactone | cytosol | 1.1.1.49 | 375175_._23_._peg_._1981 | -
6-Phospho-D-glucono-1,5-lactone lactonohydrolase | H2O + 6-phospho-D-glucono-1-5-lactone -> H+ + 6-Phospho-D-gluconate | cytosol | 3.1.1.31 | 375175_._23_._peg_._1059 | -
6-Phospho-D-gluconate:NADP+ 2-oxidoreductase (decarboxylating) | NADP + 6-Phospho-D-gluconate -> NADPH + CO2 + D-Ribulose5-phosphate | cytosol | 1.1.1.351, 1.1.1.44 | 375175_._23_._peg_._1845 | -

Genes: 375175_._23_._peg_._304, 375175_._23_._peg_._346, 375175_._23_._peg_._14, 375175_._23_._peg_._1482, 375175_._23_._peg_._956, 375175_._23_._peg_._913, 375175_._23_._peg_._1059, 375175_._23_._peg_._97, 375175_._23_._peg_._2328, 375175_._23_._peg_._394, 375175_._23_._peg_._1845, 375175_._23_._peg_._2374, 375175_._23_._peg_._30, 375175_._23_._peg_._1318, 375175_._23_._peg_._1981, 375175_._23_._peg_._416

Subsystem: Pentose phosphate pathway